One subsystem of Empty model structure (qLSLab/integrate), a genome-scale metabolic model of Homo sapiens: 3 reactions and 3 genes.
The model file names no subsystems; reactions are grouped by the subsystem or pathway that their identifiers have in BiGG, VMH, KEGG or MetaCyc, so a group may be only a fragment of its pathway.

reaction | equation | compartment | EC | gene rule | PMID
ALDH18A1 | glutamatem + 2 Hm + NADHm -> Lglu5semialdehydem + H2Om + NADm | mitochondrium | 1.2.1.88, 1.5.1.12 | ALDH4A1 | -
CK | ATPc + creatinec -> ADPc + Hc + creatinePc | cytosol | 2.7.3.2 | CKM or CKB | -
CRTNsynthase | creatinePc -> creatininec + Pic | cytosol | - | - | -

Genes: ALDH4A1, CKM, CKB

Subsystem: UREA CYCLE